One subsystem of SRR22360842_bin.8 (ParkinsonLab/Chicken_microbiome), a genome-scale metabolic model of an organism or community that the file does not name: 10 reactions and 7 genes.

reaction | equation | compartment | EC | gene rule | PMID
glutamate racemase | L-Glutamate ⇌ D-Glutamate | cytosol | 5.1.1.3 | k141_45244_2830_3579 | -
UDP-N-acetylmuramoyl-L-alanine:D-glutamate ligase(ADP-forming) | ATP + D-Glutamate + UDP-N-acetylmuramoyl-L-alanine → H+ + ADP + Phosphate + UDP-N-acetylmuramoyl-L-alanyl-D-glutamate | cytosol | 6.3.2.9 | k141_40219_74_1372 | -
UDP-N-acetylmuramoyl-L-alanyl-D-glutamate:(L)-meso-2,6-diaminoheptanedioate gamma-ligase (ADP-forming) | ATP + meso-2,6-Diaminopimelate + UDP-N-acetylmuramoyl-L-alanyl-D-glutamate → H+ + ADP + Phosphate + UDP-N-acetylmuramoyl-L-alanyl-D-gamma-glutamyl-meso-2-6-diaminopimelate | cytosol | 6.3.2.13 | k141_80148_363_1748 | -
UDP-N-acetylmuramoyl-L-alanyl-D-glutamyl-meso-2,6-diaminoheptanedioate:D-alanyl-D-alanine ligase(ADP-forming) | ATP + Ala-Ala + UDP-N-acetylmuramoyl-L-alanyl-D-gamma-glutamyl-meso-2-6-diaminopimelate → H+ + ADP + Phosphate + UDP-N-acetylmuramoyl-L-alanyl-D-glutamyl-6-carboxy-L-lysyl-D-alanyl- D-alanine | cytosol | 6.3.2.10 | k141_68531_398_1714 | -
Phosphoenolpyruvate:UDP-N-acetyl-D-glucosamine 1-carboxyvinyl-transferase | UDP-N-acetylglucosamine + Phosphoenolpyruvate → Phosphate + UDP-N-acetylglucosamine enolpyruvate | cytosol | 2.5.1.7 | k141_61590_4554_3310 | -
UDP-N-acetylmuramate:NADP+ oxidoreductase | H+ + NADH + UDP-N-acetylglucosamine enolpyruvate → NAD + UDP-MurNAc | cytosol | 1.3.1.98, 1.1.1.158 | - | -
UDP-N-acetylmuramate:L-alanine ligase (ADP-forming) | ATP + L-Alanine + UDP-MurNAc → H+ + ADP + Phosphate + UDP-N-acetylmuramoyl-L-alanine | cytosol | 6.3.2.8 | k141_79749_1779_763 | -
UDP-N-acetylmuramate:NADP+ oxidoreductase | H+ + NADPH + UDP-N-acetylglucosamine enolpyruvate → NADP + UDP-MurNAc | cytosol | 1.3.1.98, 1.1.1.158 | - | -
D-AlanineD-Alanine ligase (ADP-forming) | ATP + 2 D-Alanine → H+ + ADP + Phosphate + Ala-Ala | cytosol | 6.3.2.4 | k141_84148_2_994 | -
UDP-N-acetylmuramoyl-L-alanyl-D-glutamyl-L-lysine:alanyl-D-alanine ligase (ADP-forming) | ATP + Ala-Ala + UDP-N-acetylmuramoyl-L-alanyl-D-glutamyl-L-lysine → H+ + ADP + Phosphate + UDP-N-acetylmuramoyl-L-alanyl-D-glutamyl-L-lysyl-D-alanyl-D-alanine | cytosol | 6.3.2.10 | k141_68531_398_1714 | -

Genes: k141_45244_2830_3579, k141_61590_4554_3310, k141_84148_2_994, k141_40219_74_1372, k141_80148_363_1748, k141_79749_1779_763, k141_68531_398_1714

Subsystem: UDP-N-acetylmuramoyl-pentapeptide biosynthesis I (meso-diaminopimelate containing)